One subsystem of Lactobacillus_salivarius (ChildrenGutMicrobialGEMs), a genome-scale metabolic model of Ligilactobacillus salivarius: 11 reactions.

reaction | equation | compartment | EC | gene rule | PMID
Methylthioadenosine methylthioribohydrolase | H2O + 5-Methylthioadenosine <-> Adenine + 5-Methylthio-D-ribose | cyrosol | 3.2.2.16 | - | -
S-Adenosyl-L-homocysteine homocysteinylribohydrolase | H2O + S-Adenosyl-homocysteine <-> Adenine + S-Ribosylhomocysteine | cyrosol | 3.2.2.9 | - | -
Succinyl-CoA:L-homoserine O-succinyltransferase | L-Homoserine + Succinyl-CoA -> CoA + O-Succinyl-L-homoserine | cyrosol | 2.3.1.46 | - | -
2-keto-4-methylthiobutyrate transamination | L-Glutamate + 4-methylthio 2-oxobutyrate <-> L-Methionine + 2-Oxoglutarate | cyrosol | 2.6.1.5 | - | -
ATP:L-methione S-adenosyltransferase | ATP + L-Methionine + H2O -> PPi + Phosphate + S-Adenosyl-L-methionine | cyrosol | 2.5.1.6 | - | -
S-Adenosyl-L-methionine:L-homocysteine S-methyltransferase | Homocysteine + S-Adenosyl-L-methionine <-> H+ + L-Methionine + S-Adenosyl-homocysteine | cyrosol | 2.1.1.10 | - | -
S-Adenosyl-L-homocysteine hydrolase | H2O + S-Adenosyl-homocysteine <-> Homocysteine + Adenosine | cyrosol | 3.3.1.1 | - | -
L-methionine:oxidized-thioredoxin S-oxidoreductase | L-Methionine + H2O + trdox <-> trdrd + L-Methionine S-oxide | cyrosol | 1.8.4.13 | - | -
5-Methyltetrahydrofolate:L-homocysteine S-methyltransferase | L-Methionine + Tetrahydrofolate -> Homocysteine + 5-Methyltetrahydrofolate | cyrosol | 2.1.1.13 | unknown gene | -
O3-Acetyl-L-serine acetate-lyase (adding hydrogen sulfide) | H2S + O-Acetyl-L-serine -> H+ + Acetate + L-Cysteine | cyrosol | 2.5.1.47 | - | -
L-Cysteine L-homocysteine-lyase (deaminating) | H2O + L-Cysteine -> Pyruvate + H2S + NH3 | cyrosol | 4.1.99.1 | - | -

Subsystem: Cysteine and methionine metabolism